filtered-Reactions.tbl (DriesClose/Validation-PaRMMoSaHN): glucosylglycerol biosynthesis
Organism: an organism or community that the file does not name
3 reactions and 2 genes.

1. sn-Glycerol-3-phosphate:NAD+ 2-oxidoreductase (rxn00611_c0), EC 1.1.1.8
   H+ + NADH + Glycerone-phosphate -> NAD + Glycerol-3-phosphate  (cytosol)
   Genes: KDHFCO_05840
   KEGG R00842; MetaNetX MNXR99876

2. sn-Glycerol-3-phosphate:NADP+ 2-oxidoreductase (rxn00612_c0), EC 1.1.1.94
   H+ + NADPH + Glycerone-phosphate -> NADP + Glycerol-3-phosphate  (cytosol)
   Genes: KDHFCO_05840
   KEGG R00844; MetaNetX MNXR99877

3. ATP:alpha-D-glucose-1-phosphate adenylyltransferase (rxn00695_c0), EC 2.7.7.27
   ATP + Glucose-1-phosphate <-> PPi + ADPglucose  (cytosol)
   Genes: KDHFCO_09690
   KEGG R00948; MetaNetX MNXR100243

Genes: KDHFCO_05840, KDHFCO_09690